One subsystem of FNEB6-bin-2_model_KBase_model (celawson87/reverseEcology), a genome-scale metabolic model of an organism or community that the file does not name: 3 reactions and 6 genes.
The model file names no subsystems; reactions are grouped by the subsystem or pathway that their identifiers have in BiGG, VMH, KEGG or MetaCyc, so a group may be only a fragment of its pathway.

- H+ + L-Tyrosine -> CO2 + Tyramine in the cytosol_0. L tyrosine carboxy lyase tyramine forming (EC 4.1.1.25, 4.1.1.28), encoded by ((FNEB6-bin-2.genome.CDS.2881)) or ((FNEB6-bin-2.genome.CDS.2523)).
- H+ + L-Dopa <-> CO2 + Dopamine in the cytosol_0. 3 4 Dihydroxy L phenylalanine carboxy lyase (EC 4.1.1.25, 4.1.1.28), encoded by FNEB6-bin-2.genome.CDS.2523.
- NAD + 3,4-Dihydroxyphenylethyleneglycol <-> NADH + H+ + 3,4-Dihydroxymandelaldehyde in the cytosol_0. 3,4-Dihydroxyphenylethyleneglycol:NAD+ oxidoreductase (EC 1.1.1.1), encoded by FNEB6-bin-2.genome.CDS.2811 or FNEB6-bin-2.genome.CDS.3130 or FNEB6-bin-2.genome.CDS.3344 or FNEB6-bin-2.genome.CDS.3275.

Genes: FNEB6-bin-2.genome.CDS.2881, FNEB6-bin-2.genome.CDS.2523, FNEB6-bin-2.genome.CDS.2811, FNEB6-bin-2.genome.CDS.3130, FNEB6-bin-2.genome.CDS.3344, FNEB6-bin-2.genome.CDS.3275

Subsystem: Tyrosine metabolism